ecoli_k12-draft (kshitijtandon/fisabio-gapseq-workshop): NAD salvage pathway II (PNC IV cycle)
Organism: an organism or community that the file does not name
6 reactions and 9 genes.

1. NAD+ phosphohydrolase (rxn00076_c0), EC 3.6.1.22
   H2O + NAD → 2 H+ + AMP + Nicotinamide ribonucleotide  (cytosol)
   Genes: NP_416754.1 or NP_417261.1 or NP_417714.1 or NP_418097.2 or YP_026280.1

2. ATP:nicotinamide-nucleotide adenylyltransferase (rxn00105_c0), EC 2.7.7.1
   ATP + Nicotinamide ribonucleotide ⇌ PPi + NAD  (cytosol)
   Genes: NP_415172.1 or NP_418807.4

3. Nicotinamide-D-ribonucleotide amidohydrolase (rxn01669_c0), EC 3.5.1.42
   H2O + Nicotinamide ribonucleotide → NH3 + Nicotinate ribonucleotide  (cytosol)
   Genes: NP_416752.1

4. ATP:nicotinamide-nucleotide adenylyltransferase (rxn02155_c0), EC 2.7.7.1
   ATP + Nicotinate ribonucleotide ⇌ PPi + Deamido-NAD  (cytosol)
   Genes: NP_415172.1 or NP_418807.4

5. deamido-NAD+:ammonia ligase (AMP-forming) (rxn00138_c0), EC 6.3.1.5
   NH3 + ATP + Deamido-NAD → PPi + 2 H+ + NAD + AMP  (cytosol)
   Genes: NP_416254.1

6. Deamino-NAD+ nucleotidohydrolase (rxn02154_c0), EC 3.6.1.22
   H2O + Deamido-NAD → 2 H+ + AMP + Nicotinate ribonucleotide  (cytosol)
   Genes: NP_416754.1 or NP_417261.1 or NP_417714.1 or NP_418097.2 or YP_026280.1

Genes: NP_416754.1, NP_417261.1, NP_417714.1, NP_418097.2, YP_026280.1, NP_415172.1, NP_418807.4, NP_416254.1, NP_416752.1